Organism: Saccharomyces cerevisiae S288C
Source: YMDB

## Proteins
Probable 1-acyl-sn-glycerol-3-phosphate acyltransferase (SLC1, YDL052C, P33333); Glycerol-3-phosphate O-acyltransferase 1 (GPT1, YBL011W, P32784); Glycerol-3-phosphate O-acyltransferase 2 (GPT2, YKR067W, P36148); Lysophospholipid acyltransferase (ALE1, YOR175C, Q08548); CDP-diacylglycerol--glycerol-3-phosphate 3-phosphatidyltransferase (PGS1, YCL004W, P25578); Phosphatidate cytidylyltransferase (CDS1, YBR029C, P38221); Cardiolipin synthase (CRD1, YDL142C, Q07560); Lipase 5 (TGL5, YOR081C, Q12043); Lipase 4 (TGL4, YKR089C, P36165); Phosphatidylglycerophosphatase GEP4, mitochondrial (GEP4, YHR100C, P38812); Taz1p (N1NWI7); Cld1p (N1P9W4); Mitochondrial distribution and morphology protein 35 (MDM35, YKL053C-A, O60200); Mitochondrial distribution and morphology protein 10 (MDM10, YAL010C, P18409); Maintenance of mitochondrial morphology protein 1 (MMM1, YLL006W, P41800); Mitochondrial distribution and morphology protein 34 (MDM34, YGL219C, P53083); Phosphatidate cytidylyltransferase, mitochondrial (TAM41, YGR046W, P53230); Protein UPS1, mitochondrial (UPS1, YLR193C, Q05776); Lysophosphatidic acid:oleoyl-CoA acyltransferase 1 (LOA1, YPR139C, Q06508); Mitochondrial distribution and morphology protein 12 (MDM12, YOL009C, Q92328)

## Metabolites
Coenzyme A; Glycerol 3-phosphate; Pyrophosphate; LPA(16:0/0:0); Cytidine triphosphate; Palmityl-CoA; Dihydroxyacetone phosphate; Cytidine monophosphate; NADPH; NADP; hexadec-2-enoyl-CoA; palmitoyl-CoA; hydron; water; phosphate; PA(16:0/16:1(9Z)); CL(15:0/15:1(9Z)/16:1(11Z)/20:1(11Z)); 1-MLCL(0:0/16:0/16:0/16:0); 2-MLCL(16:0/16:0/16:0/0:0); CDP-DG(15:0/15:1(9Z)); CDP-DG(16:1(11Z)/20:1(11Z)); PA(15:0/15:1(9Z)); PGP(15:0/15:1(9Z)); PG(15:0/15:1(9Z)); Glycerone phosphate

## Reactions of these enzymes among the pathway's metabolites
1. PA(15:0/15:1(9Z)) + Hydrogen Ion + Cytidine triphosphate => Pyrophosphate + CDP-DG(15:0/15:1(9Z)); enzyme: Phosphatidate cytidylyltransferase (CDS1), Phosphatidate cytidylyltransferase, mitochondrial (TAM41)
2. CDP-DG(15:0/15:1(9Z)) + Glycerol 3-phosphate => PGP(15:0/15:1(9Z)) + Hydrogen Ion + Cytidine monophosphate; enzyme: CDP-diacylglycerol--glycerol-3-phosphate 3-phosphatidyltransferase (PGS1)
3. PGP(15:0/15:1(9Z)) + Water => Phosphate + PG(15:0/15:1(9Z)); enzyme: Phosphatidylglycerophosphatase GEP4, mitochondrial (GEP4)
4. PG(15:0/15:1(9Z)) + CDP-DG(16:1(11Z)/20:1(11Z)) => Cytidine monophosphate + Hydrogen Ion + CL(15:0/15:1(9Z)/16:1(11Z)/20:1(11Z)); enzyme: Cardiolipin synthase (CRD1)
5. CL(15:0/15:1(9Z)/16:1(11Z)/20:1(11Z)) => 1-MLCL(0:0/16:0/16:0/16:0); enzyme: Cld1p (N1P9W4)
6. 2-MLCL(16:0/16:0/16:0/0:0) => CL(15:0/15:1(9Z)/16:1(11Z)/20:1(11Z)); enzyme: Taz1p (N1NWI7)

Pathway: Cardiolipin Biosynthesis CL(15:0/15:1(9Z)/16:1(11Z)/20:1(11Z)) (PW011659)